blankName (MetNetComp/sbml2escher): Nucleotide metabolism
Organism: Homo sapiens
125 reactions and 151 genes.

- dUDP + H2O => dUMP + H+ + Pi in the cytosol. MAR03965 (EC 3.6.1.23), encoded by DUT. Rhea 64973, 64972; MetaNetX MNXR101932.
- ADP + dUDP <=> ATP + dUMP in the cytosol. ATP:dUMP phosphotransferase (EC 2.7.4.9), encoded by DTYMK. Rhea 30658, 30655; KEGG R02098; MetaNetX MNXR105160.
- ATP + H2O => AMP + H+ + PPi in the mitochondria. ATP diphosphohydrolase (diphosphate-forming) (EC 3.6.1.19), encoded by ITPA. Rhea 14246, 14245; KEGG R00087.
- ADP + H2O => AMP + H+ + Pi in the extracellular. ADP phosphohydrolase (EC 3.6.1.5), encoded by ENTPD1 or ENTPD3 or ENTPD8. PMID 11278936. Rhea 61437, 61436; KEGG R00122; MetaNetX MNXR96129.
- ADP + CDP <=> ATP + CMP in the mitochondria. ATP:CMP phosphotransferase (EC 2.7.4.14), encoded by CMPK2. PMID 10462544, 11912132, 132087, 7581800, 8867780. Rhea 11603, 11600; KEGG R00512; MetaNetX MNXR97047.
- ATP + thymidine => ADP + dTMP + H+ in the cytosol. ATP:thymidine 5'-phosphotransferase (EC 2.7.1.21), encoded by TK1. PMID 1063125, 14519855, 3457791. Rhea 19130, 19129; KEGG R01567; MetaNetX MNXR104885.
- H2O + UTP => H+ + Pi + UDP in the extracellular. UTP phosphohydrolase (EC 3.6.1.39, 3.6.1.5), encoded by ENTPD1 or ENTPD3 or ENTPD8. PMID 15652174, 16752921, 17095758. Rhea 64901, 64900; KEGG R00159; MetaNetX MNXR101933.
- adenosine + ATP => ADP + AMP + H+ in the mitochondria. ATP:adenosine 5'-phosphotransferase, encoded by ADK or DCK. Rhea 20825, 20824; KEGG R00185; MetaNetX MNXR95456.
- GTP + H2O => GDP + H+ + Pi in the extracellular. GTP phosphohydrolase (EC 3.6.5.1, 3.6.5.2, 3.6.5.3, 3.6.5.4, 3.6.5.5, 3.6.5.6), encoded by ENTPD2 or DNM2 or DNM1L or EEF1A2 or DNM1 or ENTPD1 or EFL1 or EEF1A1 or GFM2 or EEF2 or ENTPD3 or GFM1 or CANT1 or TUFM or ENTPD5 or ENTPD8 or ENTPD4 or ENTPD6 or DNM3. PMID 15652174, 16752921, 17095758. Rhea 19670, 19669; KEGG R00335; MetaNetX MNXR102043.
- ATP + cytidine => ADP + CMP + H+ in the cytosol. ATP:cytidine 5'-phosphotransferase (EC 2.7.1.48), encoded by UCK1 or UCK2 or UCKL1. PMID 132087, 64250. Rhea 24675, 24674; KEGG R00513; MetaNetX MNXR97041.
- ATP + H+ + sulfate => adenylyl sulfate + PPi in the cytosol. ATP:sulfate adenylyltransferase (EC 2.7.7.4), encoded by PAPSS1 or PAPSS2. PMID 10679223. Rhea 18133; KEGG R00529; MetaNetX MNXR104240.
- adenylyl sulfate + ATP => ADP + H+ + PAPS in the cytosol. ATP:adenylylsulfate 3'-phosphotransferase (EC 2.7.1.25), encoded by PAPSS1 or PAPSS2. PMID 10679223, 11931637. Rhea 24152; KEGG R00509; MetaNetX MNXR95159.
- H2O + IDP => H+ + IMP + Pi in the extracellular. IDP phosphohydrolase (EC 3.6.1.5, 3.6.1.6), encoded by ENTPD2 or ENTPD1 or ENTPD3 or CANT1 or ENTPD5 or ENTPD8 or ENTPD4 or ENTPD6. PMID 15652174, 16752921, 17095758. Rhea 35208, 35207; KEGG R00961; MetaNetX MNXR100807.
- 5,6-Dihydrouracil + NAD+ <=> H+ + NADH + uracil in the cytosol. 5,6-dihydrouracil:NAD+ oxidoreductase (EC 1.3.1.1), no gene assigned. PMID 1260500. Rhea 20192, 20189; KEGG R00977; MetaNetX MNXR97816.
- 2-deoxy-D-ribose-1-phosphate + uracil <=> deoxyuridine + Pi in the cytosol. deoxyuridine:orthophosphate 2-deoxy-D-ribosyltransferase (EC 2.4.2.3), encoded by UPP2 or UPP1. PMID 14038100, 14156740, 6198074, 7838140. Rhea 22824; KEGG R02484; MetaNetX MNXR97818.
- ATP + deoxyuridine => ADP + dUMP + H+ in the cytosol. ATP:deoxyuridine 5'-phosphotransferase (EC 2.7.1.21), encoded by TK1. PMID 1063125, 16630572, 3457791. Rhea 28206; KEGG R02099; MetaNetX MNXR97817.
- ATP + thymidine => ADP + dTMP + H+ in the mitochondria. ATP:thymidine 5'-phosphotransferase (EC 2.7.1.21), encoded by TK2. PMID 1063125, 14519855, 3457791. Rhea 19130, 19129; KEGG R01567; MetaNetX MNXR104885.
- dCDP + H2O => dCMP + H+ + Pi in the cytosol. dCDP nucleotidohydrolase (EC 3.6.1.12), encoded by DCTPP1. PMID 6121703. Rhea 64953, 64952; KEGG R01667; MetaNetX MNXR101930.
- dCMP + H2O => dUMP + NH3 in the cytosol. dCMP aminohydrolase (EC 3.5.4.12), encoded by DCTD. PMID 8448179. Rhea 22925, 22924; KEGG R01663; MetaNetX MNXR97185.
- dCDP + dGDP <=> dCMP + dGTP in the cytosol. MAR08450 (EC 2.7.4.14), encoded by CMPK1. MetaNetX MNXR97049.
- 2 dCDP <=> dCMP + dCTP in the cytosol. MAR08452 (EC 2.7.4.14), encoded by CMPK1. MetaNetX MNXR97050.
- dADP + dCDP <=> dATP + dCMP in the cytosol. MAR08454 (EC 2.7.4.14), encoded by CMPK1. MetaNetX MNXR97051.
- 2 dADP <=> dAMP + dATP in the cytosol. MAR07802 (EC 2.7.4.3), encoded by AK5. MetaNetX MNXR95454.
- dADP + UDP <=> dATP + UMP in the cytosol. MAR07869 (EC 2.7.4.14), encoded by CMPK1. MetaNetX MNXR105122.
- CDP + dADP <=> CMP + dATP in the cytosol. MAR08469 (EC 2.7.4.14), encoded by CMPK1. MetaNetX MNXR97059.
- CDP + UDP <=> CTP + UMP in the cytosol. MAR07863 (EC 2.7.4.14), encoded by CMPK1. MetaNetX MNXR105119.
- CDP + dCDP <=> CTP + dCMP in the cytosol. MAR08463 (EC 2.7.4.14), encoded by CMPK1. MetaNetX MNXR97056.
- 2 CDP <=> CMP + CTP in the cytosol. MAR08465 (EC 2.7.4.14), encoded by CMPK1. MetaNetX MNXR96876.
- dCDP + UDP <=> dCMP + UTP in the cytosol. MAR08456 (EC 2.7.4.14), encoded by CMPK1. MetaNetX MNXR97052.
- dCDP + GDP <=> dCMP + GTP in the cytosol. MAR08461 (EC 2.7.4.3), encoded by AK5. MetaNetX MNXR97057.
- 2 UDP <=> UMP + UTP in the cytosol. MAR07865 (EC 2.7.4.14), encoded by CMPK1. MetaNetX MNXR105120.
- GDP + UDP <=> GTP + UMP in the cytosol. MAR07867 (EC 2.7.4.14), encoded by CMPK1. MetaNetX MNXR105121.
- dCDP + UDP <=> dCTP + UMP in the cytosol. MAR07871 (EC 2.7.4.14), encoded by CMPK1. MetaNetX MNXR105123.
- CDP + dCDP <=> CMP + dCTP in the cytosol. MAR08471 (EC 2.7.4.14), encoded by CMPK1. MetaNetX MNXR97060.
- dGDP + UDP <=> dGTP + UMP in the cytosol. MAR07873 (EC 2.7.4.14), encoded by CMPK1. MetaNetX MNXR105124.
- CDP + dGDP <=> CMP + dGTP in the cytosol. MAR08448 (EC 2.7.4.14), encoded by CMPK1. MetaNetX MNXR97048.
- CDP + UDP <=> CMP + UTP in the cytosol. MAR08467 (EC 2.7.4.14), encoded by CMPK1. MetaNetX MNXR97058.
- ATP + deoxyguanosine => ADP + dGMP + H+ in the mitochondria. ATP:deoxyguanosine 5'-phosphotransferase (EC 2.7.1.113), encoded by DGUOK. PMID 15748706. Rhea 19201; KEGG R01967; MetaNetX MNXR97323.
- dADP + dGDP <=> dATP + dGMP in the mitochondria. MAR08481, no gene assigned. MetaNetX MNXR97324.
- ATP + deoxyadenosine => ADP + dAMP + H+ in the cytosol. ATP:deoxyadenosine 5'-phosphotransferase (EC 2.7.1.76), encoded by ADA. PMID 11812127, 202960. Rhea 23452; KEGG R02089; MetaNetX MNXR97079.
- 10-formyl-THF + GAR => H+ + N-formyl-GAR + THF in the cytosol. 10-formyltetrahydrofolate:5'-phosphoribosylglycinamide formyltransferase (EC 2.1.2.2), encoded by GART. PMID 11381136, 4084560, 9265631. Rhea 15053; KEGG R04325; MetaNetX MNXR99623.
- guanosine + H2O => NH3 + xanthosine in the cytosol. Guanosine aminohydrolase (EC 3.5.4.15), no gene assigned. PMID 10348987, 14725335. Rhea 12861; KEGG R02145; MetaNetX MNXR105466.
- Pi + RNA => 0.18 ADP + 0.3 CDP + 0.34 GDP + 0.18 UDP in the cytosol. MAR07162 (EC 2.7.7.8), encoded by (POLR3G or POLR3GL) and (PAPOLA or PAPOLG or TENT2 or PAPOLB) and (TUT7 or TUT4 or TUT1) and POLR2J and POLR3B and POLR2B and POLR3E and POLR1H and POLR1A and POLR2E and POLRMT and POLR2F and POLR3H and POLR2C and POLR2I and MTPAP and POLR1B and POLR3F and POLR1E and POLR2D and POLR2K and POLR3A and POLR3K and POLR2H and POLR2G and POLR3D and POLR1C and POLR2L and POLR2A and POLR3C and POLR1D.
- CDP + GDP <=> CMP + GTP in the cytosol. MAR03967 (EC 2.7.4.14), encoded by CMPK1. MetaNetX MNXR97056.
- ADP + CDP <=> ATP + CMP in the cytosol. ATP:CMP phosphotransferase (EC 2.7.4.14, 2.7.4.25), encoded by CMPK1. PMID 10462544, 11912132, 132087, 7581800, 8867780. Rhea 11603, 11600; KEGG R00512; MetaNetX MNXR97047.
- H2O + RNA => 0.18 AMP + 0.3 CMP + 0.34 GMP + H+ + 0.18 UMP in the cytosol. MAR07164 (EC 3.1.11.2), encoded by (RAD1 and RAD9A) or TREX2 or TREX1.
- AMP + H2O => adenosine + Pi in the lysosome. adenosine 5'-monophosphate phosphohydrolase (EC 3.1.3.5), encoded by NT5C2 or NT5C1A or NT5C3A or NT5C or NT5E or NT5C3B or NT5C1B or NT5M. Rhea 29376, 29375; KEGG R00183; MetaNetX MNXR102037.
- H2O + UMP => Pi + uridine in the lysosome. uridine 5'-monophosphate phosphohydrolase (EC 3.1.3.5), encoded by NT5C2 or NT5C1A or NT5C3A or NT5C or NT5E or NT5C3B or NT5C1B or NT5M. Rhea 29360, 29359; KEGG R00963; MetaNetX MNXR102032.
- CMP + H2O => cytidine + Pi in the lysosome. cytidine-5'-monophosphate phosphohydrolase (EC 3.1.3.5), encoded by NT5C2 or NT5C1A or NT5C3A or NT5C or NT5E or NT5C3B or NT5C1B or NT5M. Rhea 29368, 29367; KEGG R00511; MetaNetX MNXR102034.
- dTMP + H2O => Pi + thymidine in the lysosome. thymidylate 5'-phosphohydrolase (EC 3.1.3.-), encoded by NT5C2 or NT5C1A or NT5C3A or NT5C or NT5E or NT5C3B or NT5C1B or NT5M. Rhea 11081, 11080; KEGG R01569; MetaNetX MNXR102035.
- GMP + H2O => guanosine + Pi in the lysosome. guanosine 5'-monophosphate phosphohydrolase (EC 3.1.3.5), encoded by NT5C2 or NT5C1A or NT5C3A or NT5C or NT5E or NT5C3B or NT5C1B or NT5M. Rhea 27715, 27714; KEGG R01227; MetaNetX MNXR100381.
- ADP + GDP <=> AMP + GTP in the cytosol. MAR07800 (EC 2.7.4.3), encoded by AK5. Rhea 29866, 29863; MetaNetX MNXR95452.
- ADP + GDP <=> AMP + GTP in the mitochondria. MAR07801 (EC 2.7.4.10), encoded by AK3. Rhea 29866, 29863; MetaNetX MNXR95452.
- 2 UDP <=> UMP + UTP in the nucleus. MAR07866 (EC 2.7.4.14), encoded by CMPK1. MetaNetX MNXR105120.
- CDP + UDP <=> CTP + UMP in the nucleus. MAR07864 (EC 2.7.4.14), encoded by CMPK1. MetaNetX MNXR105119.
- 0.18 ATP + 0.3 CTP + 0.34 GTP + 0.18 UTP => PPi + RNA in the nucleus. nucleoside-triphosphate:RNA nucleotidyltransferase (DNA-directed) (EC 2.7.7.6, 2.7.7.19, 2.7.7.52), encoded by (POLR3G or POLR3GL) and (PAPOLA or PAPOLG or TENT2 or PAPOLB) and (TUT7 or TUT4 or TUT1) and POLR2J and POLR3B and POLR2B and POLR3E and POLR1H and POLR1A and POLR2E and POLRMT and POLR2F and POLR3H and POLR2C and POLR2I and MTPAP and POLR1B and POLR3F and POLR1E and POLR2D and POLR2K and POLR3A and POLR3K and POLR2H and POLR2G and POLR3D and POLR1C and POLR2L and POLR2A and POLR3C and POLR1D. Rhea 21248; KEGG R00444.
- ADP + CTP <=> ATP + CDP in the nucleus. ATP:CDP phosphotransferase (EC 2.7.4.6), encoded by NME1 or NME2. Rhea 25240, 25237; KEGG R00570; MetaNetX MNXR101936.
- CDP + dGDP <=> CMP + dGTP in the nucleus. MAR08449 (EC 2.7.4.14), encoded by CMPK1. MetaNetX MNXR97049.
- 0.3 dATP + 0.2 dCTP + 0.2 dGTP + 0.3 dTTP => DNA + PPi in the nucleus. Deoxynucleoside triphosphate:DNA deoxynucleotidyltransferase (EC 2.7.7.7), encoded by (POLE4 and POLE3) or (POLD1 and POLD3 and POLD2 and POLD4) or (POLA2 and POLA1) or (POLA2 and POLD1 and POLD3 and POLE2 and POLA1 and POLD2 and POLE4 and POLE3 and POLD4 and POLE) or REV3L or POLQ or POLB or POLI or RFC5 or TENT4A or POLK or POLM or POLN or POLG or POLL or POLH or POLG2. Rhea 22508; KEGG R00379.
- DNA + H2O => 0.3 dAMP + 0.2 dCMP + 0.2 dGMP + 0.3 dTMP + H+ in the nucleus. MAR07163 (EC 3.1.11.2), encoded by (RAD1 and RAD9A) or TREX2 or TREX1.
- dCDP + dGDP <=> dCMP + dGTP in the nucleus. MAR08451 (EC 2.7.4.14), encoded by CMPK1. MetaNetX MNXR97050.
- 2 dCDP <=> dCMP + dCTP in the nucleus. MAR08453 (EC 2.7.4.14), encoded by CMPK1. MetaNetX MNXR97051.
- dADP + dCDP <=> dATP + dCMP in the nucleus. MAR08455 (EC 2.7.4.14), encoded by CMPK1. MetaNetX MNXR97052.
- dADP + UDP <=> dATP + UMP in the nucleus. MAR07870 (EC 2.7.4.14), encoded by CMPK1. MetaNetX MNXR105122.
- ADP + dATP <=> ATP + dADP in the nucleus. ATP:dADP phosphotransferase (EC 2.7.4.6), encoded by NME1 or NME2. Rhea 27677, 27674; KEGG R01137; MetaNetX MNXR101940.
- CDP + dADP <=> CMP + dATP in the nucleus. MAR08470 (EC 2.7.4.14), encoded by CMPK1. MetaNetX MNXR97060.
- GDP + UDP <=> GTP + UMP in the nucleus. MAR07868 (EC 2.7.4.14), encoded by CMPK1. MetaNetX MNXR105121.
- dCDP + UDP <=> dCTP + UMP in the nucleus. MAR07872 (EC 2.7.4.14), encoded by CMPK1. MetaNetX MNXR105123.
- ADP + dCTP <=> ATP + dCDP in the nucleus. ATP:dCDP phosphotransferase (EC 2.7.4.6), encoded by NME1 or NME2. Rhea 27681, 27678; KEGG R02326; MetaNetX MNXR101939.
- dCDP + UDP <=> dCMP + UTP in the nucleus. MAR08457 (EC 2.7.4.14), encoded by CMPK1. MetaNetX MNXR97047.
- ADP + dCDP <=> ATP + dCMP in the nucleus. ATP:dCMP phosphotransferase (EC 2.7.4.14), encoded by CMPK1. Rhea 25097, 25094; KEGG R01665; MetaNetX MNXR97056.
- CDP + dCDP <=> CTP + dCMP in the nucleus. MAR08460 (EC 2.7.4.14), encoded by CMPK1. MetaNetX MNXR97057.
- 2 CDP <=> CMP + CTP in the nucleus. MAR08466 (EC 2.7.4.14), encoded by CMPK1. MetaNetX MNXR97058.
- dCDP + GDP <=> dCMP + GTP in the nucleus. MAR08462 (EC 2.7.4.14), encoded by CMPK1. MetaNetX MNXR97054.
- ADP + dCMP + H+ <=> ATP + deoxycytidine in the nucleus. ATP:deoxycitidine 5'-phosphotransferase (EC 2.7.1.74), encoded by DCK. Rhea 46040; KEGG R01666; MetaNetX MNXR97184.
- dCMP + H+ + UDP <=> deoxycytidine + UTP in the nucleus. MAR08479 (EC 2.7.1.74), encoded by DCK. MetaNetX MNXR97185.
- deoxycytidine + H2O => deoxyuridine + NH3 in the nucleus. deoxycytidine aminohydrolase (EC 3.5.4.5), encoded by AICDA. Rhea 13433; KEGG R02485; MetaNetX MNXR97208.
- ADP + UTP <=> ATP + UDP in the nucleus. ATP:UDP phosphotransferase (EC 2.7.4.6), encoded by NME1 or NME2. Rhea 25101, 25098; KEGG R00156; MetaNetX MNXR101935.
- CDP + UDP <=> CMP + UTP in the nucleus. MAR08468 (EC 2.7.4.14), encoded by CMPK1. MetaNetX MNXR97059.
- CDP + dCDP <=> CMP + dCTP in the nucleus. MAR08472 (EC 2.7.4.14), encoded by CMPK1.
- dGDP + UDP <=> dGTP + UMP in the nucleus. MAR07874 (EC 2.7.4.14), encoded by CMPK1. MetaNetX MNXR105124.
- ADP + dGTP <=> ATP + dGDP in the nucleus. ATP:dGDP phosphotransferase (EC 2.7.4.6), encoded by NME1 or NME2. Rhea 27693, 27690; KEGG R01857; MetaNetX MNXR96118.
- ADP + UDP <=> ATP + UMP in the nucleus. ATP:UMP phosphotransferase (EC 2.7.4.14), encoded by CMPK1. Rhea 24403, 24400; KEGG R00158; MetaNetX MNXR105118.
- ADP + CDP <=> ATP + CMP in the nucleus. ATP:CMP phosphotransferase (EC 2.7.4.14), encoded by CMPK1. Rhea 11603, 11600; KEGG R00512; MetaNetX MNXR97053.
- CDP + GDP <=> CMP + GTP in the nucleus. MAR08464 (EC 2.7.4.14), encoded by CMPK1. MetaNetX MNXR96876.
- ADP + UDP <=> ATP + UMP in the mitochondria. ATP:UMP phosphotransferase (EC 2.7.4.14), encoded by CMPK2. Rhea 24403, 24400; KEGG R00158; MetaNetX MNXR105118.
- H2O + UMP => Pi + uridine in the mitochondria. uridine 5'-monophosphate phosphohydrolase, encoded by NT5C2 or NT5C1A or NT5C3A or NT5C or NT5E or NT5C3B or NT5C1B or NT5M. Rhea 29360, 29359; KEGG R00963; MetaNetX MNXR102032.
- ADP + dITP <=> ATP + dIDP in the cytosol. ATP:dIDP phosphotransferase (EC 2.7.4.6), encoded by NME3 or NME4 or NME7 or NME6 or NME1 or NME2. Rhea 30942, 30939; KEGG R03530; MetaNetX MNXR101934.
- dITP + H2O => dIMP + H+ + PPi in the cytosol. MAR07879 (EC 3.6.1.19), encoded by ITPA. Rhea 28343, 28342; MetaNetX MNXR102050.
- dIMP + H2O => deoxyinosine + Pi in the cytosol. MAR07880 (EC 3.1.3.-), encoded by NT5C. MetaNetX MNXR102031.
- ADP + dITP <=> ATP + dIDP in the nucleus. ATP:dIDP phosphotransferase (EC 2.7.4.6), encoded by NME1 or NME2. Rhea 30942, 30939; KEGG R03530; MetaNetX MNXR101934.
- ADP + GTP <=> ATP + GDP in the nucleus. ATP:GDP phosphotransferase (EC 2.7.4.6), encoded by NME1 or NME2. Rhea 27689, 27686; KEGG R00330; MetaNetX MNXR96119.
- ADP + UTP <=> ATP + UDP in the mitochondria. ATP:UDP phosphotransferase (EC 2.7.4.6), encoded by NME3 or NME4 or NME7 or AK9 or NME6 or NME1 or NME2. Rhea 25101, 25098; KEGG R00156; MetaNetX MNXR101935.
- ADP + dTTP <=> ATP + dTDP in the mitochondria. ATP:dTDP phosphotransferase (EC 2.7.4.6), encoded by NME3 or NME4 or NME7 or AK9 or NME6 or NME1 or NME2. Rhea 27685, 27682; KEGG R02093; MetaNetX MNXR101937.
- ADP + dTTP <=> ATP + dTDP in the nucleus. ATP:dTDP phosphotransferase (EC 2.7.4.6), encoded by NME1 or NME2. Rhea 27685, 27682; KEGG R02093; MetaNetX MNXR101937.
- ADP + dUTP <=> ATP + dUDP in the nucleus. ATP:dUDP phosphotransferase (EC 2.7.4.6), encoded by NME1 or NME2. Rhea 28585, 28582; KEGG R02331; MetaNetX MNXR101938.
- ADP + dCTP <=> ATP + dCDP in the mitochondria. ATP:dCDP phosphotransferase (EC 2.7.4.6), encoded by NME3 or NME4 or NME7 or AK9 or NME6 or NME1 or NME2. Rhea 27681, 27678; KEGG R02326; MetaNetX MNXR101939.
- ADP + ITP <=> ATP + IDP in the nucleus. ATP:IDP phosphotransferase (EC 2.7.4.6), encoded by NME1 or NME2. Rhea 30350, 30347; KEGG R00722; MetaNetX MNXR101941.
- ADP + dITP <=> ATP + dIDP in the mitochondria. ATP:dIDP phosphotransferase (EC 2.7.4.6), encoded by NME3 or NME4 or NME7 or AK9 or NME6 or NME1 or NME2. Rhea 30942, 30939; KEGG R03530; MetaNetX MNXR101934.
- ADP + ITP <=> ATP + IDP in the mitochondria. ATP:IDP phosphotransferase (EC 2.7.4.6), encoded by NME3 or NME4 or NME7 or AK9 or NME6 or NME1 or NME2. Rhea 30350, 30347; KEGG R00722; MetaNetX MNXR101941.
- cGMP + H2O => GMP + H+ in the nucleus. Guanosine 3',5'-cyclic phosphate 5'-nucleotidohydrolase (EC 3.1.4.35), encoded by PDE4A or PDE8A or PDE6C or PDE4C or PDE10A or PDE8B or PDE4D or PDE1A or PDE1B or PDE11A or PDE6A or PDE6B or PDE5A or PDE6H or PDE3B or PDE1C or PDE9A or PDE7B or PDE3A or PDE4B or PDE6G or PDE2A or PDE7A. Rhea 16957; KEGG R01234; MetaNetX MNXR100078.
- cGMP + H2O => GMP + H+ in the Golgi apparatus. Guanosine 3',5'-cyclic phosphate 5'-nucleotidohydrolase (EC 3.1.4.17), encoded by PDE4A or PDE8A or PDE6C or PDE4C or PDE10A or PDE8B or PDE4D or PDE1A or PDE1B or PDE11A or PDE6A or PDE6B or PDE5A or PDE6H or PDE3B or PDE1C or PDE9A or PDE7B or PDE3A or PDE4B or PDE6G or PDE2A or PDE7A. Rhea 16957; KEGG R01234; MetaNetX MNXR100078.
- cAMP + H2O => AMP + H+ in the Golgi apparatus. adenosine 3',5'-phosphate 5'-nucleotidohydrolase (EC 3.1.4.17), encoded by PDE4A or PDE8A or PDE6C or PDE4C or PDE10A or PDE8B or PDE4D or PDE1A or PDE1B or PDE11A or PDE6A or PDE6B or PDE5A or PDE6H or PDE3B or PDE1C or PDE9A or PDE7B or PDE3A or PDE4B or PDE6G or PDE2A or PDE7A. Rhea 25277; KEGG R00191; MetaNetX MNXR95886.
- ADP-glucose + H2O => AMP + glucose-1-phosphate + 2 H+ in the cytosol. ADP-glucose glucose-1-phosphohydrolase (EC 3.6.1.13), encoded by NUDT5 or ADPRM or NUDT9. KEGG R00951; MetaNetX MNXR95478.
- ADP-mannose + H2O => AMP + 2 H+ + mannose-1-phosphate in the cytosol. ADPmannose sugarphosphohydrolase (EC 3.6.1.13), encoded by NUDT5 or ADPRM or NUDT9. KEGG R02677; MetaNetX MNXR95479.
- ATP + cytidine => ADP + CMP + H+ in the mitochondria. ATP:cytidine 5'-phosphotransferase, encoded by UCK1 or UCK2 or UCKL1. Rhea 24675, 24674; KEGG R00513; MetaNetX MNXR97039.
- cytidine + H2O => NH3 + uridine in the nucleus. Cytidine aminohydrolase (EC 3.5.4.5), encoded by AICDA. Rhea 16069; KEGG R01878; MetaNetX MNXR97043.
- deoxyadenosine + H2O => deoxyinosine + NH3 in the extracellular. deoxyadenosine aminohydrolase (EC 3.5.4.4), encoded by ADA. Rhea 28190; KEGG R02556; MetaNetX MNXR97079.
- ATP + 2 H2O => AMP + 2 H+ + 2 Pi in the extracellular. ATP diphosphohydrolase (phosphate-forming) (EC 3.6.1.5, 3.6.1.6, 3.6.1.42), encoded by ENTPD2 or ENTPD1 or ENTPD3 or CANT1 or ENTPD5 or ENTPD8 or ENTPD4 or ENTPD6. Rhea 20989, 20988; KEGG R00085; MetaNetX MNXR96128.
- ADP + dCMP + H+ <=> ATP + deoxycytidine in the mitochondria. ATP:deoxycitidine 5'-phosphotransferase, encoded by DCK. Rhea 46040; KEGG R01666; MetaNetX MNXR95433.
- H+ + NADPH + oxidized thioredoxin => NADP+ + thioredoxin in the mitochondria. NADPH:oxidized-thioredoxin oxidoreductase (EC 1.8.1.9), encoded by TXNRD2. PMID 5553404, 5671058. Rhea 20345; KEGG R02016; MetaNetX MNXR104766.
- dUTP + H2O => dUMP + H+ + PPi in the nucleus. dUTP nucleotidohydrolase (EC 3.6.1.23), encoded by DUT. Rhea 10249, 10248; KEGG R02100; MetaNetX MNXR97869.
- ATP + inosine => ADP + H+ + IMP in the mitochondria. ATP:inosine 5'-phosphotransferase, no gene assigned. Rhea 21141, 21140; KEGG R01131; MetaNetX MNXR100845.
- H2O + UDP => H+ + Pi + UMP in the Golgi apparatus. UDP phosphohydrolase (EC 3.6.1.6), encoded by CANT1 or ENTPD4 or ENTPD6. Rhea 64877, 64876; KEGG R00155; MetaNetX MNXR101931.
- adenosine + Pi <=> adenine + ribose-1-phosphate in the cytosol. adenosine:phosphate alpha-D-ribosyltransferase (EC 2.4.2.1), encoded by PNP. Rhea 27642; KEGG R01561; MetaNetX MNXR103343.
- H2O + UMP => Pi + uridine in the extracellular. uridine 5'-monophosphate phosphohydrolase (EC 3.1.3.5), encoded by NT5C3A or NT5E. Rhea 29360, 29359; KEGG R00963; MetaNetX MNXR102032.
- H2O + XTP => H+ + PPi + xanthosine-5-phosphate in the cytosol. XTP pyrophosphohydrolase (EC 3.6.1.19), encoded by ITPA. Rhea 28610; KEGG R02720; MetaNetX MNXR102051.
- H2O + ITP => H+ + IMP + PPi in the cytosol. Inosine 5'-triphosphate pyrophosphohydrolase (EC 3.6.1.19), encoded by ITPA. Rhea 29400, 29399; KEGG R00720; MetaNetX MNXR102056.
- dCMP + H2O => deoxycytidine + Pi in the lysosome. 2'-deoxycytidine 5'-monophosphate phosphohydrolase (EC 3.1.3.2), encoded by ACP2. Rhea 29363; KEGG R01664; MetaNetX MNXR102033.
- dAMP + H2O => deoxyadenosine + Pi in the lysosome. 2'-deoxyadenosine 5'-monophosphate phosphohydrolase (EC 3.1.3.2), encoded by ACP2. Rhea 29371; KEGG R02088; MetaNetX MNXR102036.
- dGMP + H2O => deoxyguanosine + Pi in the lysosome. 2'-deoxyguanosine 5'-monophosphate phosphohydrolase (EC 3.1.3.2), encoded by ACP2. Rhea 29379; KEGG R01968; MetaNetX MNXR102038.
- H2O + ADP-ribose => AMP + 2 H+ + ribose-5-phosphate in the mitochondria. ADPribose Diphosphatase, Mitochondrial (EC 3.6.1.13), encoded by NUDT9. PMID 12427752, 12948489, 15347676. MetaNetX MNXR95480.
- ATP + dUMP => ADP + dUDP in the mitochondria. ATP:dUMP phosphotransferase (EC 2.7.4.4, 2.7.4.9), encoded by DTYMK. PMID 13363863. Rhea 30656, 30655; KEGG R02098; MetaNetX MNXR105160.
- ATP + deoxyuridine => ADP + dUMP + H+ in the mitochondria. ATP:deoxyuridine 5'-phosphotransferase (EC 2.7.1.21), encoded by TK2. Rhea 28206; KEGG R02099; MetaNetX MNXR97817.
- dUMP + H2O => deoxyuridine + Pi in the mitochondria. 2'-deoxyuridine 5'-monophosphate phosphohydrolase (EC 3.1.3.-), encoded by NT5C or NT5M. Rhea 29355; KEGG R02102; MetaNetX MNXR102028.